Vitamin B6 metabolism in Yarrowia lipolytica
Subsystem of v4.1.2 (Halion1/dFBA-Y.lipo), a genome-scale metabolic model of Yarrowia lipolytica. It holds 8 reactions and 4 genes.

1. 4-hydroxy-L-threonine synthase (y000069), EC 4.2.3.1
   H2O + 4-(phosphonooxy)-L-threonine → phosphate + 4-hydroxy-L-threonine  (cytoplasm)
   Genes: YALI0F23221g
   Evidence: PMID 8082795
   Note: Reaction included due to bidirectional BLAST with S. cerevisiae gene, added by getModelFromHomology

2. phosphoserine transaminase (y000918), EC 2.6.1.52
   3-phospho-hydroxypyruvate + L-glutamate → 2-oxoglutarate + 3-phospho-serine  (cytoplasm)
   Genes: YALI0F06468g
   Evidence: PMID 8017107
   Note: Reaction included due to orthology and bidirectional BLAST with S. cerevisiae gene, added by getModelFromHomology

3. pyridoxamine 5'-phosphate oxidase (y000954), EC 1.4.3.5
   H2O + oxygen + pyridoxamine 5'-phosphate → ammonium + hydrogen peroxide + pyridoxal 5'-phosphate  (cytoplasm)
   Genes: YALI0D14322g
   Note: Reaction included due to orthology and bidirectional BLAST with S. cerevisiae gene, added by getModelFromHomology

4. pyridoxine 5'-phosphate oxidase (y000955), EC 1.4.3.5
   oxygen + pyridoxine 5'-phosphate ⇌ hydrogen peroxide + pyridoxal 5'-phosphate  (cytoplasm)
   Genes: YALI0D14322g
   Note: Reaction included due to orthology and bidirectional BLAST with S. cerevisiae gene, added by getModelFromHomology

5. pyridoxine oxidase (y000956), EC 1.4.3.5
   oxygen + pyridoxine → hydrogen peroxide + pyridoxal  (cytoplasm)
   Genes: YALI0D14322g
   Note: Reaction included due to orthology and bidirectional BLAST with S. cerevisiae gene, added by getModelFromHomology

6. pyridoxal oxidase (y000953), EC 1.4.3.5
   ammonium + 2 H2O + 0.5 oxygen + pyridoxal → 2 hydrogen peroxide + pyridoxamine  (cytoplasm)
   Genes: YALI0D14322g
   Note: Reaction included due to orthology and bidirectional BLAST with S. cerevisiae gene, added by getModelFromHomology

7. threonine synthase (y001041), EC 4.2.3.1
   H2O + O-phospho-L-homoserine → L-threonine + phosphate  (cytoplasm)
   Genes: YALI0F23221g
   Evidence: PMID 8082795
   Note: Reaction included due to bidirectional BLAST with S. cerevisiae gene, added by getModelFromHomology

8. pyridoxine kinase (y002029), EC 2.7.1.35
   ATP + pyridoxine → ADP + H+ + pyridoxine 5'-phosphate  (cytoplasm)
   Genes: YALI0A08668g
   Note: Reaction included due to orthology and bidirectional BLAST with S. cerevisiae gene, added by getModelFromHomology